# Viral life cycle - HIV-1 - Enterobacter sp. N18-03635
KEGG pathway enb03250
Organism: Enterobacter sp. N18-03635 (Prokaryotes > Bacteria > Enterobacteria > Enterobacter)
Genes are placed on KEGG's reference pathway by orthology. The organism may not use every step.
Class: Genetic Information Processing > Information processing in viruses

[Genes]
* ELK40_20870: peptidylprolyl isomerase A [K03767; EC 5.2.1.8]
